De Novo Triacylglycerol Biosynthesis TG(21:0/i-19:0/14:0) (PW162739)

Organism: Bos taurus
Category: Metabolic
Propagated by homology from PW036771

Summary:
A triglyceride (TG, triacylglycerol, TAG, or triacylglyceride) is an ester derived from glycerol and three fatty acids. Triglycerides are the main constituents of body fat in humans and other animals, as well as vegetable fat. They are also present in the blood to enable the bidirectional transference of adipose fat and blood glucose from the liver, and are a major component of human skin oils. (Wikipedia) De novo biosynthesis of triglycerides is also known as the phosphatidic acid pathway, and it is mainly associated with the liver and adipose tissue. All membrane-localized enzymes are coloured dark green in the image. First, dihydroxyacetone phosphate (or glycerone phosphate) from glycolysis is used by the cytosolic enzyme glycerol-3-phosphate dehydrogenase [NAD(+)] to synthesize sn-glycerol 3-phosphate. Second, the mitochondrial outer membrane enzyme glycerol-3-phosphate acyltransferase esterifies an acyl-group to the sn-1 position of sn-glycerol 3-phosphate to form 1-acyl-sn-glycerol 3-phosphate (lysophosphatidic acid or LPA). The next three steps are localized to the endoplasmic reticulum membrane. The enzyme 1-acyl-sn-glycerol-3-phosphate acyltransferase converts LPA into phosphatidic acid (1,2-diacyl-sn-glycerol 3-phosphate) by esterifying an acyl-group to the sn-2 position of the glycerol backbone. Next, magnesium-dependent phosphatidate phosphatase catalyzes the conversion of phosphatidic acid into diacylglycerol. Last, the enzyme diacylglycerol O-acyltransferase synthesizes triacylglycerol from diacylglycerol and a fatty acyl-CoA.

Reactions among these elements:
1. Dihydroxyacetone phosphate + NADH => Glycerol 3-phosphate + NAD; catalysed by Glycerol-3-phosphate dehydrogenase [NAD(+)], cytoplasmic (GPD1)
2. Heneicosanoyl-CoA + Glycerol 3-phosphate => Coenzyme A + LysoPA(21:0/0:0); catalysed by Glycerol-3-phosphate acyltransferase (GNPAT)
3. LysoPA(21:0/0:0) + Isononadecanoyl-CoA => Coenzyme A + PA(21:0/i-19:0); catalysed by 1-Acyl-sn-glycerol-3-phosphate acyltransferase (AGPAT1)
4. PA(21:0/i-19:0) + Water => DG(21:0/i-19:0/0:0) + Phosphate; catalysed by Phosphatidate phosphatase
5. DG(21:0/i-19:0/0:0) + Tetradecanoyl-CoA  => TG(21:0/i-19:0/14:0) + Coenzyme A; catalysed by Diacylglycerol O-acyltransferase

Proteins:
Glycerol-3-phosphate dehydrogenase [NAD(+)], cytoplasmic (GPD1, Q5EA88)

Metabolites:
Coenzyme A; DG(21:0/i-19:0/0:0); Dihydroxyacetone phosphate; Glycerol 3-phosphate; Heneicosanoyl-CoA; Hydrogen Ion; Isononadecanoyl-CoA; LysoPA(21:0/0:0); NAD; NADH; PA(21:0/i-19:0); Phosphate; Tetradecanoyl-CoA ; TG(21:0/i-19:0/14:0); Water